One subsystem of Sinorhizobium_meliloti_1021_SEED_model (diCenzo-GC/S_meliloti_TnSeq_redundancy), a genome-scale metabolic model of Sinorhizobium meliloti 1021: 6 reactions and 11 genes.
The model file names no subsystems; reactions are grouped by the subsystem or pathway that their identifiers have in BiGG, VMH, KEGG or MetaCyc, so a group may be only a fragment of its pathway.

reaction | equation | compartment | EC | gene rule | PMID
5-Oxoproline amidohydrolase (ATP-hydrolysing) | 5-Oxoproline + ATP + 2 H2O -> H+ + Phosphate + L-Glutamate + ADP | cytosol_0 | 3.5.2.9 | smb20023 | -
L-Glutamate:L-cysteine gamma-ligase (ADP-forming) | ATP + L-Cysteine + L-Glutamate -> H+ + gamma-Glutamylcysteine + Phosphate + ADP | cytosol_0 | 6.3.2.2 | smc00825 | -
gamma-L-Glutamyl-L-cysteine:glycine ligase (ADP-forming) | ATP + gamma-Glutamylcysteine + Glycine -> H+ + GSH + Phosphate + ADP | cytosol_0 | 6.3.2.3 | smc00419 | -
glutathione hydralase (periplasmic) | GSH + H2O <-> L-Glutamate + Cys-Gly | cytosol_0 | 3.4.11.4 | smb20585 | -
membrane alanyl aminopeptidase | H2O + Cys-Gly <-> L-Cysteine + Glycine | cytosol_0 | 3.4.13.3 | smc02825 or sma1473 or smc02370 or (smb21002 or smc00298) or smc00585 | -
glutathione:NADP+ oxidoreductase | NADP + 2 GSH <-> H+ + Oxidized glutathione + NADPH | cytosol_0 | 1.8.1.7 | smc00154 | -

Genes: smc02825, sma1473, smc02370, smb21002, smc00298, smc00585, smc00825, smb20585, smc00154, smb20023, smc00419

Subsystem: Glutathione metabolism